Metabolic pathways - Mycobacterium stomatepiae (part 8 of 9)
KEGG pathway msto01100
Organism: Mycobacterium stomatepiae (Prokaryotes > Bacteria > Actinomycetota > Mycobacterium)
Genes are placed on KEGG's reference pathway by orthology. The organism may not use every step.

## Further reactions
UDP-N-acetylmuramoyl-L-alanyl-D-glutamyl-6-carboxy-L-lysyl-D-alanyl-D-alanine <=> Undecaprenyl-diphospho-N-acetylmuramoyl-L-alanyl-D-glutamyl-meso-2,6-diaminopimeloyl-D-alanyl-D-alanine. UDP-N-acetylmuramoyl-L-alanyl-D-glutamyl-6-carboxy-L-lysyl-D-alanyl-D-alanine + di-trans,poly-cis-Undecaprenyl phosphate <=> UMP + Undecaprenyl-diphospho-N-acetylmuramoyl-L-alanyl-D-glutamyl-meso-2,6-diaminopimeloyl-D-alanyl-D-alanine (R05630, EC 2.7.8.13). Catalysed by phospho-N-acetylmuramoyl-pentapeptide-transferase: mraY (MSTO_02450).
Undecaprenyl-diphospho-N-acetylmuramoyl-L-alanyl-D-glutamyl-meso-2,6-diaminopimeloyl-D-alanyl-D-alanine <=> Undecaprenyl-diphospho-N-acetylmuramoyl-(N-acetylglucosamine)-L-alanyl-D-glutamyl-meso-2,6-diaminopimeloyl-D-alanyl-D-alanine. Undecaprenyl-diphospho-N-acetylmuramoyl-L-alanyl-D-glutamyl-meso-2,6-diaminopimeloyl-D-alanyl-D-alanine + UDP-N-acetyl-alpha-D-glucosamine <=> Undecaprenyl-diphospho-N-acetylmuramoyl-(N-acetylglucosamine)-L-alanyl-D-glutamyl-meso-2,6-diaminopimeloyl-D-alanyl-D-alanine + UDP (R05032, EC 2.4.1.227). Catalysed by UDP-N-acetylglucosamine--N-acetylmuramyl-(pentapeptide) pyrophosphoryl-undecaprenol N-acetylglucosamine transferase: murG (MSTO_02480).
UDP-glucose <=> D-Glucose 1-phosphate. UDP-glucose + H2O <=> UMP + D-Glucose 1-phosphate (R00287, EC 3.6.1.9). Catalysed by nucleoside triphosphate diphosphatase: MSTO_50730.
Sucrose <=> D-Glucose + D-Fructose. Sucrose + H2O <=> D-Fructose + D-Glucose (R00801, EC 3.2.1.20). Catalysed by alpha-glucosidase: aglA (MSTO_56280).
alpha,alpha-Trehalose <=> D-Glucose. alpha,alpha-Trehalose + H2O <=> 2 D-Glucose (R00010, EC 3.2.1.28). Catalysed by alpha,alpha-trehalase: MSTO_04820; alpha,alpha-trehalase: MSTO_57190.
UDP-glucose <=> alpha,alpha'-Trehalose 6-phosphate. UDP-glucose + alpha-D-Glucose 6-phosphate <=> UDP + alpha,alpha'-Trehalose 6-phosphate (R02737, EC 2.4.1.15). Catalysed by trehalose 6-phosphate synthase: otsA (MSTO_45460).
alpha,alpha'-Trehalose 6-phosphate <=> alpha,alpha-Trehalose. alpha,alpha'-Trehalose 6-phosphate + H2O <=> alpha,alpha-Trehalose + Orthophosphate (R02778, EC 3.1.3.12). Catalysed by trehalose 6-phosphate phosphatase: otsB (MSTO_27220).
Cellobiose <=> D-Glucose. Cellobiose + H2O <=> 2 D-Glucose (R00306, EC 3.2.1.21). Catalysed by beta-glucosidase: bglS.
Cellulose <=> Cellodextrin. Cellulose + H2O <=> Cellulose + Cellodextrin (R11307, EC 3.2.1.4). Catalysed by endoglucanase: celA1 (MSTO_38680).
Cellodextrin <=> Cellobiose. Cellodextrin + (n-2) H2O <=> (n-2) D-Glucose + Cellobiose (R02887, EC 3.2.1.21). Catalysed by beta-glucosidase: bglS.
Cellodextrin <=> Cellobiose (R11308, EC 3.2.1.4). Catalysed by endoglucanase: celA1.
beta-D-Glucoside <=> D-Glucose. beta-D-Glucoside + H2O <=> D-Glucose + ROH (R03527, EC 3.2.1.21). Catalysed by beta-glucosidase: bglS.
D-Glucuronolactone <=> D-Glucarate. D-Glucuronolactone + NAD+ + 2 H2O <=> D-Glucarate + NADH + H+ (R02957, EC 1.2.1.3). Catalysed by aldehyde dehydrogenase (NAD+): MSTO_23690, MSTO_23700, MSTO_34860, MSTO_36180, MSTO_36990, aldA, MSTO_52000, MSTO_52540, MSTO_55610, MSTO_59730.
O-Succinyl-L-homoserine <=> 2-Oxobutanoate. O-Succinyl-L-homoserine + H2O <=> 2-Oxobutanoate + Succinate + Ammonia (R00999, EC 2.5.1.48). Catalysed by cystathionine gamma-synthase: metB.
O-Succinyl-L-homoserine <=> L-Homocysteine. O-Succinyl-L-homoserine + Hydrogen sulfide <=> L-Homocysteine + Succinate (R01288, EC 2.5.1.48, 2.5.1.-). Catalysed by cystathionine gamma-synthase: metB; O-succinylhomoserine sulfhydrylase: metZ (MSTO_32860).
Indolepyruvate <=> Indole-3-acetaldehyde. Indolepyruvate <=> Indole-3-acetaldehyde + CO2 (R01974, EC 4.1.1.74). Catalysed by indolepyruvate decarboxylase: MSTO_33270.
Indole-3-acetaldehyde <=> Indole-3-acetate. Indole-3-acetaldehyde + NAD+ + H2O <=> Indole-3-acetate + NADH + H+ (R02678, EC 1.2.1.3). Catalysed by aldehyde dehydrogenase (NAD+): MSTO_23690, MSTO_23700, MSTO_34860, MSTO_36180, MSTO_36990, aldA, MSTO_52000, MSTO_52540, MSTO_55610, MSTO_59730.
(Indol-3-yl)acetamide <=> Indole-3-acetate. (Indol-3-yl)acetamide + H2O <=> Indole-3-acetate + Ammonia (R03096, EC 3.5.1.4). Catalysed by amidase: MSTO_13050, amiC, amiB2, amiA2.
3-Indoleacetonitrile <=> Indole-3-acetate. 3-Indoleacetonitrile + 2 H2O <=> Indole-3-acetate + Ammonia (R03093, EC 3.5.5.1). Catalysed by nitrilase: MSTO_35290.
3-Hydroxyanthranilate <=> Cinnavalininate. 2 3-Hydroxyanthranilate + 4 Oxygen <=> Cinnavalininate + 2 Superoxide + 2 Hydrogen peroxide + 2 H+ (R02670, EC 1.11.1.21, 1.11.1.6). Catalysed by catalase: srpA (MSTO_14880), MSTO_38010, MSTO_42880, katA (MSTO_42890); catalase-peroxidase: katG2.
Nicotinate D-ribonucleotide <=> Nicotinate. Nicotinate D-ribonucleotide + Diphosphate + ADP + Orthophosphate <=> Nicotinate + 5-Phospho-alpha-D-ribose 1-diphosphate + ATP + H2O + H+ (R01724, EC 6.3.4.21). Catalysed by nicotinate phosphoribosyltransferase: pncB1 (MSTO_54530).
Nicotinate <=> Nicotinamide. Nicotinamide + H2O <=> Nicotinate + Ammonia (R01268, EC 3.5.1.19). Catalysed by nicotinamidase/pyrazinamidase: pncA (MSTO_03820).
Nicotinate D-ribonucleotide <=> Deamino-NAD+. Deamino-NAD+ + H2O <=> AMP + Nicotinate D-ribonucleotide (R03004, EC 3.6.1.22, 3.6.1.9). Catalysed by NAD+ diphosphatase: nudC (MSTO_24850); nucleoside triphosphate diphosphatase: MSTO_50730.
Nicotinate D-ribonucleoside <=> Nicotinate. Nicotinate D-ribonucleoside + Orthophosphate <=> Nicotinate + alpha-D-Ribose 1-phosphate + H+ (R02295, EC 2.4.2.1). Catalysed by purine-nucleoside phosphorylase: punA.
NAD+ <=> NADP+. ATP + NAD+ <=> ADP + NADP+ (R00104, EC 2.7.1.23). Catalysed by NAD+ kinase: ppnK (MSTO_10070).
NAD+ <=> NADP+. NADPH + NAD+ <=> NADP+ + NADH (R00112, EC 1.6.1.1). Catalysed by NAD(P) transhydrogenase: sthA (MSTO_15820).
NAD+ <=> NADP+. NADPH + NAD+ + H+ <=> NADP+ + NADH + H+ (R13176, EC 7.1.1.1). Catalysed by proton-translocating NAD(P)+ transhydrogenase subunit alpha: MSTO_16860, pntA (MSTO_16870), pntAB (MSTO_36100), pntAa (MSTO_36110); proton-translocating NAD(P)+ transhydrogenase subunit beta: pntB_1 (MSTO_16880), pntB_2 (MSTO_36090).
dGDP <=> dGTP. dGTP + Pyruvate <=> dGDP + Phosphoenolpyruvate (R01858, EC 2.7.1.40). Catalysed by pyruvate kinase: pykA, pyk.
dGDP <=> dGMP. ATP + dGMP <=> ADP + dGDP (R02090, EC 2.7.4.8). Catalysed by guanylate kinase: gmk.
dCDP <=> dCMP. ATP + dCMP <=> ADP + dCDP (R01665, EC 2.7.4.25). Catalysed by CMP/dCMP kinase: cmk.
Links Enzyme N6-(lipoyl)lysine + 4-Methyl-2-oxopentanoate and [Dihydrolipoyllysine-residue (2-methylpropanoyl)transferase] S-(3-methylbutanoyl)dihydrolipoyllysine. 4-Methyl-2-oxopentanoate + Enzyme N6-(lipoyl)lysine <=> [Dihydrolipoyllysine-residue (2-methylpropanoyl)transferase] S-(3-methylbutanoyl)dihydrolipoyllysine + CO2 (R01702, EC 1.2.4.4). Catalysed by 2-oxoisovalerate dehydrogenase E1 component: bkdA.
L-Alanine <=> Pyruvate. L-Alanine + NAD+ + H2O <=> Pyruvate + Ammonia + NADH + H+ (R00396, EC 1.4.1.1). Catalysed by alanine dehydrogenase: ald_1 (MSTO_16530), ald_2 (MSTO_29910).
L-Alanine <=> D-Alanine (R00401, EC 5.1.1.1). Catalysed by alanine racemase: alr (MSTO_27720).
Formate <=> CO2. Formate + NAD+ <=> H+ + CO2 + NADH (R00519, EC 1.17.1.9). Catalysed by formate dehydrogenase: MSTO_16890, MSTO_16900, MSTO_34670; formate dehydrogenase major subunit: MSTO_38140; formate dehydrogenase iron-sulfur subunit: MSTO_38130.
Formyl-CoA <=> Oxalyl-CoA. Oxalyl-CoA <=> Formyl-CoA + CO2 (R01908, EC 4.1.1.8). Catalysed by oxalyl-CoA decarboxylase: MSTO_16980, oxcA (MSTO_36900).
Formyl-CoA + Oxalate <=> Oxalyl-CoA + Formate. Formyl-CoA + Oxalate <=> Formate + Oxalyl-CoA (R07290, EC 2.8.3.16). Catalysed by formyl-CoA transferase: frc (MSTO_16930), MSTO_16970.
Formate <=> Oxalate. Oxalate <=> Formate + CO2 (R00522, EC 4.1.1.2). Catalysed by oxalate decarboxylase: oxdC (MSTO_33290).
L-Citrulline <=> L-Arginine. L-Arginine + H2O <=> L-Citrulline + Ammonia (R00552, EC 3.5.3.6). Catalysed by arginine deiminase: arcA (MSTO_50210).
4-Guanidinobutanamide <=> 4-Guanidinobutanoate. 4-Guanidinobutanamide + H2O <=> 4-Guanidinobutanoate + Ammonia (R03180, EC 3.5.1.4). Catalysed by amidase: MSTO_13050, amiC, amiB2, amiA2.
D-Arginine <=> 5-Guanidino-2-oxopentanoate. D-Arginine + H2O + Oxygen <=> 5-Guanidino-2-oxopentanoate + Ammonia + Hydrogen peroxide (R02923, EC 1.4.3.3). Catalysed by D-amino-acid oxidase: aao, MSTO_11030.
Indole <=> L-Tryptophan. L-Serine + Indole <=> L-Tryptophan + H2O (R00674, EC 4.2.1.20). Catalysed by tryptophan synthase alpha chain: trpA; tryptophan synthase beta chain: trpB_1; tryptophan synthase beta chain: trpB_2.
Pyridoxal phosphate <=> Pyridoxamine phosphate. Pyridoxamine phosphate + H2O + Oxygen <=> Pyridoxal phosphate + Ammonia + Hydrogen peroxide (R00277, EC 1.4.3.5). Catalysed by pyridoxamine 5'-phosphate oxidase: pdxH.
D-Gluconic acid <=> D-Glucono-1,5-lactone. D-Glucono-1,5-lactone + H2O <=> D-Gluconic acid (R01519, EC 3.1.1.17). Catalysed by gluconolactonase: MSTO_21730, MSTO_22180.
D-Gluconic acid <=> 6-Phospho-D-gluconate. ATP + D-Gluconic acid <=> ADP + 6-Phospho-D-gluconate (R01737, EC 2.7.1.12). Catalysed by gluconokinase: aroK_1 (MSTO_03800).
O-Phospho-L-serine <=> L-Cysteine. O-Phospho-L-serine + Hydrogen sulfide <=> L-Cysteine + Orthophosphate (R07274, EC 2.5.1.47). Catalysed by cysteine synthase: MSTO_43420, cysK.
Tryptamine <=> Indole-3-acetaldehyde. Tryptamine + H2O + Oxygen <=> Indole-3-acetaldehyde + Ammonia + Hydrogen peroxide (R02173, EC 1.4.3.4). Catalysed by monoamine oxidase: aofH, MSTO_51730.
Androstenedione <=> Androsta-1,4-diene-3,17-dione. Androstenedione + Acceptor <=> Androsta-1,4-diene-3,17-dione + Reduced acceptor (R09884, EC 1.3.99.4). Catalysed by 3-oxosteroid 1-dehydrogenase: MSTO_08390, MSTO_09250, MSTO_26070, kstD (MSTO_44970), MSTO_47140.
Androsta-1,4-diene-3,17-dione <=> 9alpha-Hydroxyandrosta-1,4-diene-3,17-dione. Androsta-1,4-diene-3,17-dione + 2 Reduced ferredoxin + 2 H+ + Oxygen <=> 9alpha-Hydroxyandrosta-1,4-diene-3,17-dione + 2 Oxidized ferredoxin + H2O (R09860, EC 1.14.15.30). Catalysed by 3-ketosteroid 9alpha-monooxygenase subunit A: MSTO_09240, MSTO_16460, MSTO_41650, kshA (MSTO_45060); 3-ketosteroid 9alpha-monooxygenase subunit B: hmp (MSTO_44590).
3-Hydroxy-9,10-secoandrosta-1,3,5(10)-triene-9,17-dione <=> 3,4-Dihydroxy-9,10-secoandrosta-1,3,5(10)-triene-9,17-dione. 3-Hydroxy-9,10-secoandrosta-1,3,5(10)-triene-9,17-dione + Reduced FMN + Oxygen <=> 3,4-Dihydroxy-9,10-secoandrosta-1,3,5(10)-triene-9,17-dione + FMN + H2O (R09819, EC 1.14.14.12). Catalysed by 3-hydroxy-9,10-secoandrosta-1,3,5(10)-triene-9,17-dione monooxygenase: MSTO_09170, MSTO_20030, MSTO_44600; 3-hydroxy-9,10-secoandrosta-1,3,5(10)-triene-9,17-dione monooxygenase reductase component: MSTO_44630.
3,4-Dihydroxy-9,10-secoandrosta-1,3,5(10)-triene-9,17-dione <=> 3-Hydroxy-5,9,17-trioxo-4,5:9,10-disecoandrosta-1(10),2-dien-4-oate. 3,4-Dihydroxy-9,10-secoandrosta-1,3,5(10)-triene-9,17-dione + Oxygen <=> 3-Hydroxy-5,9,17-trioxo-4,5:9,10-disecoandrosta-1(10),2-dien-4-oate (R04597, EC 1.13.11.25). Catalysed by 3,4-dihydroxy-9,10-secoandrosta-1,3,5(10)-triene-9,17-dione 4,5-dioxygenase: MSTO_09180, hsaC (MSTO_44620).
3-Hydroxy-5,9,17-trioxo-4,5:9,10-disecoandrosta-1(10),2-dien-4-oate <=> 3-[(3aS,4S,7aS)-7a-Methyl-1,5-dioxo-octahydro-1H-inden-4-yl]propanoate. 3-Hydroxy-5,9,17-trioxo-4,5:9,10-disecoandrosta-1(10),2-dien-4-oate + H2O <=> 3-[(3aS,4S,7aS)-7a-Methyl-1,5-dioxo-octahydro-1H-inden-4-yl]propanoate + (2Z,4Z)-2-Hydroxyhexa-2,4-dienoate (R09883, EC 3.7.1.17). Catalysed by 4,5:9,10-diseco-3-hydroxy-5,9,17-trioxoandrosta-1(10),2-diene-4-oate hydrolase: hsaD (MSTO_44610), MSTO_55690.
3-[(3aS,4S,7aS)-7a-Methyl-1,5-dioxo-octahydro-1H-inden-4-yl]propanoate <=> 3-[(3aS,4S,7aS)-7a-Methyl-1,5-dioxo-octahydro-1H-inden-4-yl]propanoyl-CoA. ATP + 3-[(3aS,4S,7aS)-7a-Methyl-1,5-dioxo-octahydro-1H-inden-4-yl]propanoate + CoA <=> AMP + Diphosphate + 3-[(3aS,4S,7aS)-7a-Methyl-1,5-dioxo-octahydro-1H-inden-4-yl]propanoyl-CoA (R10769, EC 6.2.1.41). Catalysed by HIP---CoA ligase: fadD3 (MSTO_44750), MSTO_48100.
Thymine <=> Thymidine. Thymidine + Orthophosphate <=> Thymine + 2-Deoxy-D-ribose 1-phosphate (R01570, EC 2.4.2.4). Catalysed by thymidine phosphorylase: deoA (MSTO_26590).
dTTP <=> dTMP. dTTP + H2O <=> dTMP + Diphosphate (R11323, EC 3.6.1.9, 3.6.1.-). Catalysed by nucleoside triphosphate diphosphatase: MSTO_50730; nucleoside triphosphate pyrophosphatase: MSTO_26100.
Toluene <=> 4-Cresol. Toluene + NADH + H+ + Oxygen <=> 4-Cresol + NAD+ + H2O (R05666, EC 1.14.13.236). Catalysed by toluene monooxygenase system protein A: MSTO_08260; toluene monooxygenase system protein B: MSTO_08250; toluene monooxygenase system ferredoxin subunit: MSTO_08240; toluene monooxygenase system protein D: MSTO_08230; toluene monooxygenase system protein E: MSTO_08220.
7,8-Diaminononanoate <=> 8-Amino-7-(carboxyamino)nonanoate. 7,8-Diaminononanoate + CO2 <=> 8-Amino-7-(carboxyamino)nonanoate (R12933, EC 6.3.3.3). Catalysed by dethiobiotin synthetase: bioD.
Pimeloyl-CoA <=> 6-Carboxyhex-2-enoyl-CoA. Pimeloyl-CoA + NAD+ <=> 6-Carboxyhex-2-enoyl-CoA + NADH + H+ (R05311, EC 1.3.1.62). Catalysed by pimeloyl-CoA dehydrogenase large subunit: MSTO_57050; pimeloyl-CoA dehydrogenase small subunit: MSTO_57040.
3-Hydroxypimeloyl-CoA <=> 3-Oxopimeloyl-CoA. 3-Hydroxypimeloyl-CoA + NAD+ <=> 3-Oxopimeloyl-CoA + NADH + H+ (R05305, EC 1.1.1.35). Catalysed by 3-hydroxyacyl-CoA dehydrogenase / enoyl-CoA hydratase / 3-hydroxybutyryl-CoA epimerase: fadB.
3-Oxopimeloyl-CoA <=> Glutaryl-CoA. 3-Oxopimeloyl-CoA + CoA <=> Glutaryl-CoA + Acetyl-CoA (R05586, EC 2.3.1.16). Catalysed by acetyl-CoA acyltransferase: MSTO_00210, ltp1_1, MSTO_25320, ltp1_2, fadA6, MSTO_44880, MSTO_47510, MSTO_52010.
Biotin <=> Biotinyl-5'-AMP. ATP + Biotin <=> Diphosphate + Biotinyl-5'-AMP (R01074, EC 6.3.4.15). Catalysed by BirA family transcriptional regulator, biotin operon repressor / biotin---[acetyl-CoA-carboxylase] ligase: birA (MSTO_26060).
Biotinyl-5'-AMP <=> Holo-[carboxylase]. Biotinyl-5'-AMP + Apo-[carboxylase] <=> AMP + Holo-[carboxylase] (R05145, EC 6.3.4.15). Catalysed by BirA family transcriptional regulator, biotin operon repressor / biotin---[acetyl-CoA-carboxylase] ligase: birA.
(S)-Allantoin <=> (R)(-)-Allantoin (R03925, EC 5.1.99.3). Catalysed by allantoin racemase: MSTO_03980.
Urea-1-carboxylate <=> CO2. Urea-1-carboxylate + H2O <=> 2 CO2 + 2 Ammonia (R00005, EC 3.5.1.54). Catalysed by allophanate hydrolase: atzF (MSTO_06350).
Urea <=> HCO3-. Urea + 2 H2O <=> HCO3- + 2 Ammonia (R13420, EC 3.5.1.5). Catalysed by urease subunit alpha: ureC (MSTO_07420); urease subunit beta: ureB (MSTO_07430); urease subunit gamma: ureA (MSTO_07440).
HCO3- <=> CO2. HCO3- + H+ <=> CO2 + H2O (R10092, EC 4.2.1.1). Catalysed by carbonic anhydrase: mtcA2 (MSTO_44350), MSTO_53750.
ADP-glucose <=> alpha-Maltose 1-phosphate. ADP-glucose + D-Glucose 1-phosphate <=> ADP + alpha-Maltose 1-phosphate (R11530, EC 2.4.1.342). Catalysed by alpha-maltose-1-phosphate synthase: MSTO_52710.
alpha-Maltose 1-phosphate <=> Amylose. alpha-Maltose 1-phosphate + Amylose(n) <=> Orthophosphate + Amylose(n+2) (R09994, EC 2.4.99.16). Catalysed by starch synthase (maltosyl-transferring): glgE (MSTO_54500).
Starch <=> Dextrin. Starch <=> Dextrin + Maltose (R02112, EC 3.2.1.1, 3.2.1.133). Catalysed by cyclomaltodextrinase / maltogenic alpha-amylase / neopullulanase: MSTO_07090; maltose alpha-D-glucosyltransferase / alpha-amylase: treS (MSTO_36840).
Cyclomaltodextrin <=> Maltodextrin. Cyclomaltodextrin + H2O <=> Maltodextrin (R03122, EC 3.2.1.54). Catalysed by cyclomaltodextrinase / maltogenic alpha-amylase / neopullulanase: MSTO_07090.
Maltodextrin <=> Maltose. Maltodextrin + H2O <=> Maltose (R11262, EC 3.2.1.1, 3.2.1.133). Catalysed by cyclomaltodextrinase / maltogenic alpha-amylase / neopullulanase: MSTO_07090; maltose alpha-D-glucosyltransferase / alpha-amylase: treS.
Maltose <=> D-Glucose. Maltose + H2O <=> 2 D-Glucose (R00028, EC 3.2.1.20). Catalysed by alpha-glucosidase: aglA.
Maltose <=> alpha,alpha-Trehalose (R01557, EC 5.4.99.16). Catalysed by maltose alpha-D-glucosyltransferase / alpha-amylase: treS.
Maltose <=> D-Glucose. Amylose + n D-Glucose <=> n Maltose (R05196, EC 2.4.1.25). Catalysed by 4-alpha-glucanotransferase: malQ, MSTO_08110.
Maltose <=> alpha-Maltose 1-phosphate. ATP + Maltose <=> ADP + alpha-Maltose 1-phosphate (R09945, EC 2.7.1.175). Catalysed by maltokinase: mak (MSTO_36830).
4a-Hydroxytetrahydrobiopterin <=> Dihydrobiopterin. 4a-Hydroxytetrahydrobiopterin <=> Dihydrobiopterin + H2O (R04734, EC 4.2.1.96). Catalysed by 4a-hydroxytetrahydrobiopterin dehydratase: MSTO_52140.
Tetrahydrobiopterin <=> 7,8-Dihydrobiopterin. Tetrahydrobiopterin + NADP+ <=> 7,8-Dihydrobiopterin + NADPH + H+ (R11765, EC 1.5.1.3). Catalysed by dihydrofolate reductase: folA.
Naringenin <=> Naringenin 7-O-beta-D-glucoside. Naringenin 7-O-beta-D-glucoside + H2O <=> Naringenin + beta-D-Glucose (R13081, EC 3.2.1.21). Catalysed by beta-glucosidase: bglS.
Tyramine <=> 4-Hydroxyphenylacetaldehyde. Tyramine + H2O + Oxygen <=> 4-Hydroxyphenylacetaldehyde + Ammonia + Hydrogen peroxide (R02382, EC 1.4.3.4). Catalysed by monoamine oxidase: aofH, MSTO_51730.
Trehalose dimycolate <=> Mycolic acid. Trehalose dimycolate + H2O <=> Mycolic acid + Trehalose monomycolate (R13279). Catalysed by trehalose dimycolate hydrolase: MSTO_26460; trehalose dimycolate hydrolase: MSTO_28010.
(S)-4-Hydroxymandelonitrile <=> Dhurrin. Dhurrin + H2O <=> (S)-4-Hydroxymandelonitrile + beta-D-Glucose (R10035, EC 3.2.1.21). Catalysed by beta-glucosidase: bglS.
Galactosylceramide <=> Sulfatide. Sulfatide + H2O <=> Galactosylceramide + Sulfate (R04856, EC 3.1.6.1). Catalysed by arylsulfatase: atsA_1 (MSTO_08810), MSTO_38650.
Reduced FMN <=> Dimethylbenzimidazole. Reduced FMN + Oxygen <=> Dimethylbenzimidazole + D-Erythrose 4-phosphate + H2O (R09083, EC 1.13.11.79). Catalysed by 5,6-dimethylbenzimidazole synthase: bluB (MSTO_33960).
S-(Hydroxymethyl)glutathione <=> S-Formylglutathione. S-(Hydroxymethyl)glutathione + NAD+ <=> S-Formylglutathione + NADH + H+ (R06983, EC 1.1.1.284). Catalysed by S-(hydroxymethyl)glutathione dehydrogenase / alcohol dehydrogenase: adhB.
Methylamine <=> N-Methyl-L-glutamate. Methylamine + L-Glutamate <=> Ammonia + N-Methyl-L-glutamate (R01586, EC 2.1.1.21). Catalysed by methylamine---glutamate N-methyltransferase subunit A: MSTO_13620; methylamine---glutamate N-methyltransferase subunit B: MSTO_13610; methylamine---glutamate N-methyltransferase subunit C: MSTO_13600.
Molybdoenzyme molybdenum cofactor <=> Guanylyl molybdenum cofactor. Molybdoenzyme molybdenum cofactor + GTP <=> Guanylyl molybdenum cofactor + Diphosphate (R11581, EC 2.7.7.77). Catalysed by molybdenum cofactor guanylyltransferase: mobA (MSTO_56460).
Ureidoacrylate <=> Aminoacrylate. Ureidoacrylate + H2O <=> Aminoacrylate + Carbamate (R09980, EC 3.5.1.110). Catalysed by ureidoacrylate peracid hydrolase: MSTO_37980.
Sarcosine <=> Betaine. 2 S-Adenosyl-L-methionine + Sarcosine <=> 2 S-Adenosyl-L-homocysteine + Betaine (R10061, EC 2.1.1.157). Catalysed by sarcosine/dimethylglycine N-methyltransferase: MSTO_27360.
Dopamine <=> 3,4-Dihydroxyphenylacetaldehyde. Dopamine + H2O + Oxygen <=> 3,4-Dihydroxyphenylacetaldehyde + Ammonia + Hydrogen peroxide (R04300, EC 1.4.3.4). Catalysed by monoamine oxidase: aofH, MSTO_51730.
3-Methoxytyramine <=> 3-Methoxy-4-hydroxyphenylacetaldehyde. 3-Methoxytyramine + H2O + Oxygen <=> 3-Methoxy-4-hydroxyphenylacetaldehyde + Hydrogen peroxide + Ammonia (R04890, EC 1.4.3.4). Catalysed by monoamine oxidase: aofH, MSTO_51730.
5-Oxoproline <=> L-Glutamate. ATP + 5-Oxoproline + 2 H2O <=> ADP + Orthophosphate + L-Glutamate (R00251, EC 3.5.2.9). Catalysed by 5-oxoprolinase (ATP-hydrolysing) subunit A: MSTO_44480.
Propanoate <=> Propanoyl-CoA. ATP + Propanoate + CoA <=> ADP + Orthophosphate + Propanoyl-CoA (R00920, EC 6.2.1.13). Catalysed by acetate---CoA ligase (ADP-forming): MSTO_13510.
Propanoate <=> Propanoyl-CoA. ATP + Propanoate + CoA <=> AMP + Diphosphate + Propanoyl-CoA (R00925, EC 6.2.1.1). Catalysed by acetyl-CoA synthetase: acsA_1, acsA_2.
Propanoate <=> Propanoyl phosphate. ATP + Propanoate <=> ADP + Propanoyl phosphate (R01353, EC 2.7.2.1). Catalysed by acetate kinase: ackA.
D-Tagatose 6-phosphate <=> D-Tagatose 1,6-bisphosphate. D-Tagatose 6-phosphate + ATP <=> D-Tagatose 1,6-bisphosphate + ADP (R03236, EC 2.7.1.11). Catalysed by 6-phosphofructokinase 2: pfkB; ATP-dependent phosphofructokinase / diphosphate-dependent phosphofructokinase: pfkA.
D-Tagatose 6-phosphate <=> D-Tagatose 1,6-bisphosphate. CTP + D-Tagatose 6-phosphate <=> CDP + D-Tagatose 1,6-bisphosphate (R03237, EC 2.7.1.11). Catalysed by 6-phosphofructokinase 2: pfkB.
D-Tagatose 6-phosphate <=> D-Tagatose 1,6-bisphosphate. UTP + D-Tagatose 6-phosphate <=> UDP + D-Tagatose 1,6-bisphosphate (R03238, EC 2.7.1.11). Catalysed by 6-phosphofructokinase 2: pfkB.
D-Tagatose 6-phosphate <=> D-Tagatose 1,6-bisphosphate. ITP + D-Tagatose 6-phosphate <=> IDP + D-Tagatose 1,6-bisphosphate (R03239, EC 2.7.1.11). Catalysed by 6-phosphofructokinase 2: pfkB.
myo-Inositol 4-phosphate <=> myo-Inositol. myo-Inositol 4-phosphate + H2O <=> myo-Inositol + Orthophosphate (R01186, EC 3.1.3.25). Catalysed by myo-inositol-1(or 4)-monophosphatase: impA, suhB.
Putrescine <=> 4-Aminobutyraldehyde. Putrescine + Oxygen + H2O <=> 4-Aminobutyraldehyde + Ammonia + Hydrogen peroxide (R01151, EC 1.4.3.10). Catalysed by putrescine oxidase: MSTO_13430.
4-Aminobutyraldehyde <=> 4-Aminobutanoate. 4-Aminobutyraldehyde + NADP+ + H2O <=> 4-Aminobutanoate + NADPH + H+ (R01986, EC 1.2.1.3). Catalysed by aldehyde dehydrogenase (NAD+): MSTO_23690, MSTO_23700, MSTO_34860, MSTO_36180, MSTO_36990, aldA, MSTO_52000, MSTO_52540, MSTO_55610, MSTO_59730.
4-Aminobutyraldehyde <=> 4-Aminobutanoate. 4-Aminobutyraldehyde + NAD+ + H2O <=> 4-Aminobutanoate + NADH + H+ (R02549, EC 1.2.1.3). Catalysed by aldehyde dehydrogenase (NAD+): MSTO_23690, MSTO_23700, MSTO_34860, MSTO_36180, MSTO_36990, aldA, MSTO_52000, MSTO_52540, MSTO_55610, MSTO_59730.
L-Noradrenaline <=> 3,4-Dihydroxymandelaldehyde. L-Noradrenaline + H2O + Oxygen <=> 3,4-Dihydroxymandelaldehyde + Ammonia + Hydrogen peroxide (R02532, EC 1.4.3.4). Catalysed by monoamine oxidase: aofH, MSTO_51730.
3,4-Dihydroxymandelaldehyde <=> L-Adrenaline. L-Adrenaline + H2O + Oxygen <=> 3,4-Dihydroxymandelaldehyde + Methylamine + Hydrogen peroxide (R02919, EC 1.4.3.4). Catalysed by monoamine oxidase: aofH, MSTO_51730.
L-Metanephrine <=> 3-Methoxy-4-hydroxyphenylglycolaldehyde. L-Metanephrine + H2O + Oxygen <=> 3-Methoxy-4-hydroxyphenylglycolaldehyde + Hydrogen peroxide + Methylamine (R04894, EC 1.4.3.4). Catalysed by monoamine oxidase: aofH, MSTO_51730.
3,4-Dihydroxymandelaldehyde <=> 3,4-Dihydroxyphenylethyleneglycol. 3,4-Dihydroxyphenylethyleneglycol + NAD+ <=> 3,4-Dihydroxymandelaldehyde + NADH + H+ (R04880, EC 1.1.1.1). Catalysed by S-(hydroxymethyl)glutathione dehydrogenase / alcohol dehydrogenase: adhB; alcohol dehydrogenase, propanol-preferring: adhA, MSTO_09550, MSTO_20170, MSTO_60150.
L-Normetanephrine <=> 3-Methoxy-4-hydroxyphenylglycolaldehyde. L-Normetanephrine + H2O + Oxygen <=> 3-Methoxy-4-hydroxyphenylglycolaldehyde + Ammonia + Hydrogen peroxide (R04893, EC 1.4.3.4). Catalysed by monoamine oxidase: aofH, MSTO_51730.
L-Glutamate 5-semialdehyde <=> L-Glutamate. L-Glutamate 5-semialdehyde + NAD+ + H2O <=> L-Glutamate + NADH + H+ (R00245, EC 1.2.1.88). Catalysed by 1-pyrroline-5-carboxylate dehydrogenase: rocA.
3'-Phosphoadenylyl sulfate <=> Adenylyl sulfate. 3'-Phosphoadenylyl sulfate + H2O <=> Adenylyl sulfate + Orthophosphate (R00508, EC 3.1.3.7). Catalysed by 3'(2'), 5'-bisphosphate nucleotidase: MSTO_00250, cysQ (MSTO_02730), MSTO_61010; bifunctional oligoribonuclease and PAP phosphatase NrnA: MSTO_17030.
Parapyruvate <=> Pyruvate. Parapyruvate <=> 2 Pyruvate (R00008, EC 4.1.3.17). Catalysed by 4-hydroxy-4-methyl-2-oxoglutarate aldolase: MSTO_48390.
UDP-L-arabinose <=> UDP-L-arabinofuranose (R09009, EC 5.4.99.9). Catalysed by UDP-galactopyranose mutase: glf.
sn-Glycerol 3-phosphate <=> Glycerol. sn-Glycerol 3-phosphate + H2O <=> Glycerol + Orthophosphate (R00841, EC 3.1.3.21). Catalysed by glycerol-1-phosphatase: MSTO_10100, MSTO_20360.
sn-Glycerol 3-phosphate <=> Glycerone phosphate. sn-Glycerol 3-phosphate + NAD+ <=> Glycerone phosphate + NADH + H+ (R00842, EC 1.1.1.94). Catalysed by glycerol-3-phosphate dehydrogenase (NAD(P)+): gpsA (MSTO_18800), gpsA2 (MSTO_30640).
sn-Glycerol 3-phosphate <=> Glycerone phosphate. sn-Glycerol 3-phosphate + NADP+ <=> Glycerone phosphate + NADPH + H+ (R00844, EC 1.1.1.94). Catalysed by glycerol-3-phosphate dehydrogenase (NAD(P)+): gpsA, gpsA2.
sn-Glycerol 3-phosphate <=> Glycerol. ATP + Glycerol <=> ADP + sn-Glycerol 3-phosphate (R00847, EC 2.7.1.30). Catalysed by glycerol kinase: glpK (MSTO_43000).
sn-Glycerol 3-phosphate <=> Glycerone phosphate. sn-Glycerol 3-phosphate + FAD <=> Glycerone phosphate + FADH2 (R00848, EC 1.1.5.3). Catalysed by glycerol-3-phosphate dehydrogenase: glpD1 (MSTO_01060), glpD2 (MSTO_26400).
Acylglycerone phosphate <=> O-Alkylglycerone phosphate. Acylglycerone phosphate + Long-chain alcohol <=> O-Alkylglycerone phosphate + Long-chain acid anion (R04311, EC 2.5.1.26). Catalysed by alkyldihydroxyacetonephosphate synthase: MSTO_01040.
1,2-Diacyl-sn-glycerol <=> Phosphatidate. ATP + 1,2-Diacyl-sn-glycerol <=> ADP + Phosphatidate (R02240, EC 2.7.1.107). Catalysed by diacylglycerol kinase (ATP): MSTO_01030.
N-Acetyl-D-glucosamine 6-phosphate <=> D-Glucosamine 6-phosphate. N-Acetyl-D-glucosamine 6-phosphate + H2O <=> D-Glucosamine 6-phosphate + Acetate (R02059, EC 3.5.1.25). Catalysed by N-acetylglucosamine-6-phosphate deacetylase: nagA (MSTO_26850).
cis-4-Hydroxy-D-proline <=> 1-Pyrroline-4-hydroxy-2-carboxylate. cis-4-Hydroxy-D-proline + Oxygen <=> 1-Pyrroline-4-hydroxy-2-carboxylate + Hydrogen peroxide (R04221, EC 1.4.3.3). Catalysed by D-amino-acid oxidase: aao, MSTO_11030.
1-Aminocyclopropane-1-carboxylate <=> 2-Oxobutanoate. 1-Aminocyclopropane-1-carboxylate + H2O <=> 2-Oxobutanoate + Ammonia (R00997, EC 3.5.99.7). Catalysed by 1-aminocyclopropane-1-carboxylate deaminase: MSTO_35490.
Ethanolamine <=> Acetaldehyde. Ethanolamine <=> Acetaldehyde + Ammonia (R00749, EC 4.3.1.7). Catalysed by ethanolamine ammonia-lyase large subunit: eutB_1 (MSTO_23900), eutB_2 (MSTO_33000); ethanolamine ammonia-lyase small subunit: eutC_1 (MSTO_23910), eutC_2 (MSTO_33010).
CDP-diacylglycerol <=> Phosphatidylglycerophosphate. CDP-diacylglycerol + sn-Glycerol 3-phosphate <=> CMP + Phosphatidylglycerophosphate (R01801, EC 2.7.8.5). Catalysed by CDP-diacylglycerol---glycerol-3-phosphate 3-phosphatidyltransferase: pgsA2_2 (MSTO_16120).
Phosphatidylglycerophosphate <=> Phosphatidylglycerol. Phosphatidylglycerophosphate + H2O <=> Phosphatidylglycerol + Orthophosphate (R02029, EC 3.1.3.27). Catalysed by phosphatidylglycerophosphatase A: MSTO_34320.
CDP-diacylglycerol + Phosphatidylglycerol <=> Cardiolipin. Phosphatidylglycerol + CDP-diacylglycerol <=> Cardiolipin + CMP (R02030, EC 2.7.8.41). Catalysed by cardiolipin synthase (CMP-forming): pgsA2_1 (MSTO_07750).
D-Glucose 6-phosphate <=> D-Glucose. ATP + D-Glucose <=> ADP + D-Glucose 6-phosphate (R00299, EC 2.7.1.2). Catalysed by glucokinase: MSTO_29840.
D-Glucose 6-phosphate <=> D-Fructose 6-phosphate (R00771, EC 5.3.1.9). Catalysed by glucose-6-phosphate isomerase: pgi.
D-Glucose 6-phosphate <=> 1D-myo-Inositol 3-phosphate (R07324, EC 5.5.1.4). Catalysed by myo-inositol-1-phosphate synthase: MSTO_09990, MSTO_39030.
D-Ornithine <=> 5-Amino-2-oxopentanoic acid. D-Ornithine + H2O + Oxygen <=> 5-Amino-2-oxopentanoic acid + Ammonia + Hydrogen peroxide (R02457, EC 1.4.3.3). Catalysed by D-amino-acid oxidase: aao, MSTO_11030.
Glutathione <=> Cys-Gly. Glutathione + H2O <=> Cys-Gly + L-Glutamate (R00494, EC 3.4.19.13). Catalysed by gamma-glutamyltranspeptidase / glutathione hydrolase: ggtA (MSTO_45940).
Cys-Gly <=> Glycine + L-Cysteine. Cys-Gly + H2O <=> L-Cysteine + Glycine (R00899, EC 3.4.11.1, 3.4.11.2). Catalysed by leucyl aminopeptidase: pepA_1 (MSTO_01830); aminopeptidase N: pepN (MSTO_56330).
Glutathione <=> (5-L-Glutamyl)-L-amino acid. Glutathione + L-Amino acid <=> Cys-Gly + (5-L-Glutamyl)-L-amino acid (R01262, EC 2.3.2.2). Catalysed by gamma-glutamyltranspeptidase / glutathione hydrolase: ggtA.
R-S-Glutathione <=> R-S-Cysteinylglycine. R-S-Glutathione + H2O <=> R-S-Cysteinylglycine + L-Glutamate (R03916, EC 2.3.2.2). Catalysed by gamma-glutamyltranspeptidase / glutathione hydrolase: ggtA.
R-S-Cysteinylglycine <=> S-Substituted L-cysteine. R-S-Cysteinylglycine + H2O <=> S-Substituted L-cysteine + Glycine (R04951, EC 3.4.11.1, 3.4.11.2). Catalysed by leucyl aminopeptidase: pepA_1; aminopeptidase N: pepN.
